One subsystem of iSF_1195 (pascalaldo/bigg_models_data), a genome-scale metabolic model of an organism or community that the file does not name: 317 reactions and 205 genes (part 1 of 2).
The model file names no subsystems; reactions are grouped by the subsystem or pathway that their identifiers have in BiGG, VMH, KEGG or MetaCyc, so a group may be only a fragment of its pathway.

1. 1,2 diacylglycerol transport via flipping (periplasm to cytoplasm, n-C12:0)
   1,2-Diacyl-sn-glycerol (didodecanoyl, n-C12:0) [periplasm] => 1,2-Diacyl-sn-glycerol (didodecanoyl, n-C12:0) [cytosol]

2. 1,2 diacylglycerol transport via flipping (periplasm to cytoplasm, n-C14:0)
   1,2-Diacyl-sn-glycerol (ditetradecanoyl, n-C14:0) [periplasm] => 1,2-Diacyl-sn-glycerol (ditetradecanoyl, n-C14:0) [cytosol]

3. 1,2 diacylglycerol transport via flipping (periplasm to cytoplasm, n-C14:1)
   1,2-Diacyl-sn-glycerol (ditetradec-7-enoyl, n-C14:1) [periplasm] => 1,2-Diacyl-sn-glycerol (ditetradec-7-enoyl, n-C14:1) [cytosol]

4. 1,2 diacylglycerol transport via flipping (periplasm to cytoplasm, n-C16:0)
   1,2-Diacyl-sn-glycerol (dihexadecanoyl, n-C16:0) [periplasm] => 1,2-Diacyl-sn-glycerol (dihexadecanoyl, n-C16:0) [cytosol]

5. 1,2 diacylglycerol transport via flipping (periplasm to cytoplasm, n-C16:1)
   1,2-Diacyl-sn-glycerol (dihexadec-9-enoyl, n-C16:1) [periplasm] => 1,2-Diacyl-sn-glycerol (dihexadec-9-enoyl, n-C16:1) [cytosol]

6. 1,2 diacylglycerol transport via flipping (periplasm to cytoplasm, n-C18:0)
   1,2-Diacyl-sn-glycerol (dioctadecanoyl, n-C18:0) [periplasm] => 1,2-Diacyl-sn-glycerol (dioctadecanoyl, n-C18:0) [cytosol]

7. 1,2 diacylglycerol transport via flipping (periplasm to cytoplasm, n-C18:1)
   1,2-Diacyl-sn-glycerol (dioctadec-11-enoyl, n-C18:1) [periplasm] => 1,2-Diacyl-sn-glycerol (dioctadec-11-enoyl, n-C18:1) [cytosol]

8. (R)-Propane-1,2-diol facilitated transport (periplasm)
   (R)-Propane-1,2-diol [periplasm] <=> (R)-Propane-1,2-diol [cytosol]

9. (S)-Propane-1,2-diol facilitated transport (periplasm)
   (S)-Propane-1,2-diol [periplasm] <=> (S)-Propane-1,2-diol [cytosol]

10. 1,4-alpha-D-glucan transport via ABC system (periplasm)
   1,4-alpha-D-glucan [periplasm] + ATP [cytosol] + H2O [cytosol] => 1,4-alpha-D-glucan [cytosol] + ADP [cytosol] + H+ [cytosol] + Phosphate [cytosol]
   Genes: SF4171 and SF4172 and SF4173 and SF4170

11. 2,3-diaminopropionate transport in via proton symport
   2,3-diaminopropionate [periplasm] + H+ [periplasm] => 2,3-diaminopropionate [cytosol] + H+ [cytosol]

12. 2-Acyl-sn-glycero-3-phosphatidate (n-C12:0) transporter via facilitated diffusion (periplasm)
   2-dodecanoyl-sn-glycerol 3-phosphate [periplasm] => 2-dodecanoyl-sn-glycerol 3-phosphate [cytosol]
   Genes: SF2845

13. 2-Acyl-sn-glycero-3-phosphatidate (n-C14:0) transporter via facilitated diffusion (periplasm)
   2-tetradecanoyl-sn-glycerol 3-phosphate [periplasm] => 2-tetradecanoyl-sn-glycerol 3-phosphate [cytosol]
   Genes: SF2845

14. 2-Acyl-sn-glycero-3-phosphatidate (n-C14:1) transporter via facilitated diffusion (periplasm)
   2-tetradec-7-enoyl-sn-glycerol 3-phosphate [periplasm] => 2-tetradec-7-enoyl-sn-glycerol 3-phosphate [cytosol]
   Genes: SF2845

15. 2-Acyl-sn-glycero-3-phosphatidate (n-C16:0) transporter via facilitated diffusion (periplasm)
   2-hexadecanoyl-sn-glycerol 3-phosphate [periplasm] => 2-hexadecanoyl-sn-glycerol 3-phosphate [cytosol]
   Genes: SF2845

16. 2-Acyl-sn-glycero-3-phosphatidate (n-C16:1) transporter via facilitated diffusion (periplasm)
   2-hexadec-9-enoyl-sn-glycerol 3-phosphate [periplasm] => 2-hexadec-9-enoyl-sn-glycerol 3-phosphate [cytosol]
   Genes: SF2845

17. 2-Acyl-sn-glycero-3-phosphatidate (n-C18:0) transporter via facilitated diffusion (periplasm)
   2-octadecanoyl-sn-glycerol 3-phosphate [periplasm] => 2-octadecanoyl-sn-glycerol 3-phosphate [cytosol]
   Genes: SF2845

18. 2-Acyl-sn-glycero-3-phosphatidate (n-C18:1) transporter via facilitated diffusion (periplasm)
   2-octadec-11-enoyl-sn-glycerol 3-phosphate [periplasm] => 2-octadec-11-enoyl-sn-glycerol 3-phosphate [cytosol]
   Genes: SF2845

19. 2-Acyl-sn-glycero-3-phosphoethanolamine (n-C12:0) transporter via facilitated diffusion (periplasm)
   2-Acyl-sn-glycero-3-phosphoethanolamine (n-C12:0) [periplasm] => 2-Acyl-sn-glycero-3-phosphoethanolamine (n-C12:0) [cytosol]
   Genes: SF2845

20. 2-Acyl-sn-glycero-3-phosphoethanolamine (n-C14:0) transporter via facilitated diffusion (periplasm)
   2-Acyl-sn-glycero-3-phosphoethanolamine (n-C14:0) [periplasm] => 2-Acyl-sn-glycero-3-phosphoethanolamine (n-C14:0) [cytosol]
   Genes: SF2845

21. 2-Acyl-sn-glycero-3-phosphoethanolamine (n-C14:1) transporter via facilitated diffusion (periplasm)
   2-Acyl-sn-glycero-3-phosphoethanolamine (n-C14:1) [periplasm] => 2-Acyl-sn-glycero-3-phosphoethanolamine (n-C14:1) [cytosol]
   Genes: SF2845

22. 2-Acyl-sn-glycero-3-phosphoethanolamine (n-C16:0) transporter via facilitated diffusion (periplasm)
   2-Acyl-sn-glycero-3-phosphoethanolamine (n-C16:0) [periplasm] => 2-Acyl-sn-glycero-3-phosphoethanolamine (n-C16:0) [cytosol]
   Genes: SF2845

23. 2-Acyl-sn-glycero-3-phosphoethanolamine (n-C16:1) transporter via facilitated diffusion (periplasm)
   2-Acyl-sn-glycero-3-phosphoethanolamine (n-C16:1) [periplasm] => 2-Acyl-sn-glycero-3-phosphoethanolamine (n-C16:1) [cytosol]
   Genes: SF2845

24. 2-Acyl-sn-glycero-3-phosphoethanolamine (n-C18:0) transporter via facilitated diffusion (periplasm)
   2-Acyl-sn-glycero-3-phosphoethanolamine (n-C18:0) [periplasm] => 2-Acyl-sn-glycero-3-phosphoethanolamine (n-C18:0) [cytosol]
   Genes: SF2845

25. 2-Acyl-sn-glycero-3-phosphoethanolamine (n-C18:1) transporter via facilitated diffusion (periplasm)
   2-Acyl-sn-glycero-3-phosphoethanolamine (n-C18:1) [periplasm] => 2-Acyl-sn-glycero-3-phosphoethanolamine (n-C18:1) [cytosol]
   Genes: SF2845

26. 2-Acyl-sn-glycero-3-phosphoglycerol (n-C12:0) transporter via facilitated diffusion (periplasm)
   2-Acyl-sn-glycero-3-phosphoglycerol (n-C12:0) [periplasm] => 2-Acyl-sn-glycero-3-phosphoglycerol (n-C12:0) [cytosol]
   Genes: SF2845

27. 2-Acyl-sn-glycero-3-phosphoglycerol (n-C14:0) transporter via facilitated diffusion (periplasm)
   2-Acyl-sn-glycero-3-phosphoglycerol (n-C14:0) [periplasm] => 2-Acyl-sn-glycero-3-phosphoglycerol (n-C14:0) [cytosol]
   Genes: SF2845

28. 2-Acyl-sn-glycero-3-phosphoglycerol (n-C14:1) transporter via facilitated diffusion (periplasm)
   2-Acyl-sn-glycero-3-phosphoglycerol (n-C14:1) [periplasm] => 2-Acyl-sn-glycero-3-phosphoglycerol (n-C14:1) [cytosol]
   Genes: SF2845

29. 2-Acyl-sn-glycero-3-phosphoglycerol (n-C16:0) transporter via facilitated diffusion (periplasm)
   2-Acyl-sn-glycero-3-phosphoglycerol (n-C16:0) [periplasm] => 2-Acyl-sn-glycero-3-phosphoglycerol (n-C16:0) [cytosol]
   Genes: SF2845

30. 2-Acyl-sn-glycero-3-phosphoglycerol (n-C16:1) transporter via facilitated diffusion (periplasm)
   2-Acyl-sn-glycero-3-phosphoglycerol (n-C16:1) [periplasm] => 2-Acyl-sn-glycero-3-phosphoglycerol (n-C16:1) [cytosol]
   Genes: SF2845

31. 2-Acyl-sn-glycero-3-phosphoglycerol (n-C18:0) transporter via facilitated diffusion (periplasm)
   2-Acyl-sn-glycero-3-phosphoglycerol (n-C18:0) [periplasm] => 2-Acyl-sn-glycero-3-phosphoglycerol (n-C18:0) [cytosol]
   Genes: SF2845

32. 2-Acyl-sn-glycero-3-phosphoglycerol (n-C18:1) transporter via facilitated diffusion (periplasm)
   2-Acyl-sn-glycero-3-phosphoglycerol (n-C18:1) [periplasm] => 2-Acyl-sn-glycero-3-phosphoglycerol (n-C18:1) [cytosol]
   Genes: SF2845

33. 3-hydroxypropionate transport via proton symport (periplasm)
   3-Hydroxypropanoate [cytosol] + H+ [cytosol] => 3-Hydroxypropanoate [periplasm] + H+ [periplasm]

34. 5-Methylthio-D-ribose transport via proton symport (periplasm)
   5-Methylthio-D-ribose [cytosol] + H+ [cytosol] => 5-Methylthio-D-ribose [periplasm] + H+ [periplasm]

35. acetaldehyde reversible transport (periplasm)
   Acetaldehyde [periplasm] <=> Acetaldehyde [cytosol]
   Genes: none (spontaneous)

36. N-Acetyl-D-glucosamine transport via PEP:Pyr PTS  (periplasm)
   N-Acetyl-D-glucosamine [periplasm] + Phosphoenolpyruvate [cytosol] => N-Acetyl-D-glucosamine 6-phosphate [cytosol] + Pyruvate [cytosol]
   Genes: (SF2472 and SF1105 and SF2470 and SF2471) or (SF0614 and SF2470 and SF2471)

37. pyruvate reversible transport via proton symport (periplasm)
   H+ [periplasm] + Pyruvate [periplasm] <=> H+ [cytosol] + Pyruvate [cytosol]

38. N-acetyl-D-mannosamine transport via PTS  (periplasm)
   N-Acetyl-D-mannosamine [periplasm] + Phosphoenolpyruvate [cytosol] => N-Acetyl-D-mannosamine 6-phosphate [cytosol] + Pyruvate [cytosol]
   Genes: SF1411 and SF1410 and SF1409 and SF2470 and SF2471

39. N-acetylmuramate transport via PEP:Pyr PTS (periplasm)
   N-Acetylmuramate [periplasm] + Phosphoenolpyruvate [cytosol] => N-acetylmuramate 6-phosphate [cytosol] + Pyruvate [cytosol]
   Genes: SF2472 and SF2483 and SF2470 and SF2471

40. N-acetylneuraminate proton symport (periplasm)
   N-Acetylneuraminate [periplasm] + H+ [periplasm] => N-Acetylneuraminate [cytosol] + H+ [cytosol]
   Genes: SF3260

41. O-Acetyl-L-serine export via facilitated transport
   O-Acetyl-L-serine [cytosol] => O-Acetyl-L-serine [periplasm]
   Genes: SF2640 or SF1561

42. acetate reversible transport via proton symport (periplasm)
   Acetate [periplasm] + H+ [periplasm] <=> Acetate [cytosol] + H+ [cytosol]

43. Na+/Acetate symport (periplasm)
   Acetate [periplasm] + Sodium [periplasm] => Acetate [cytosol] + Sodium [cytosol]
   Genes: SF4127

44. adenine transport via proton symport (reversible) (periplasm)
   Adenine [periplasm] + H+ [periplasm] <=> Adenine [cytosol] + H+ [cytosol]
   Genes: SF3694 or SF3746

45. adenosine transport in via proton symport (periplasm)
   Adenosine [periplasm] + H+ [periplasm] => Adenosine [cytosol] + H+ [cytosol]
   Genes: SF2961 or SF2458

46. Adenosylcobalamin transport via ABC system (periplasm)
   Adenosylcobalamin [periplasm] + ATP [cytosol] + H2O [cytosol] => Adenosylcobalamin [cytosol] + ADP [cytosol] + H+ [cytosol] + Phosphate [cytosol]
   Genes: SF1520 and SF1522 and SF0150

47. 2-oxoglutarate reversible transport via symport (periplasm)
   2-Oxoglutarate [periplasm] + H+ [periplasm] <=> 2-Oxoglutarate [cytosol] + H+ [cytosol]
   Genes: SF2649

48. D-alanyl-D-alanine (DalaDala) transport via ABC system (periplasm)
   D-Alanyl-D-alanine [periplasm] + ATP [cytosol] + H2O [cytosol] => ADP [cytosol] + D-Alanyl-D-alanine [cytosol] + H+ [cytosol] + Phosphate [cytosol]
   Genes: SF3579 and SF3578 and SF3577 and SF3576 and SF3575

49. L-alanine transport via ABC system (periplasm)
   L-Alanine [periplasm] + ATP [cytosol] + H2O [cytosol] => ADP [cytosol] + L-Alanine [cytosol] + H+ [cytosol] + Phosphate [cytosol]
   Genes: SF3472 and SF3473 and SF3475 and SF3478 and SF3474

50. L-alanine transport in via proton symport (periplasm)
   L-Alanine [periplasm] + H+ [periplasm] => L-Alanine [cytosol] + H+ [cytosol]
   Genes: SF4278

51. aerobactin transport via ABC system (periplasm)
   Aerobactin [periplasm] + ATP [cytosol] + H2O [cytosol] => ADP [cytosol] + Aerobactin [cytosol] + H+ [cytosol] + Phosphate [cytosol]
   Genes: SF0145 and SF0143 and SF0144

52. arbutin transport via PEP:Pyr PTS (periplasm)
   Arbutin [periplasm] + Phosphoenolpyruvate [cytosol] => Arbutin 6-phosphate [cytosol] + Pyruvate [cytosol]
   Genes: SF3733 and SF2470 and SF2471

53. L-ascorbate transport via PEP:Pyr PTS (periplasm)
   L-Ascorbate [periplasm] + Phosphoenolpyruvate [cytosol] => L-ascorbate-6-phosphate [cytosol] + Pyruvate [cytosol]
   Genes: SF2470 and SF2471 and SF4350 and SF4349 and SF4348

54. L-asparagine transport via ABC system (periplasm)
   L-Asparagine [periplasm] + ATP [cytosol] + H2O [cytosol] => ADP [cytosol] + L-Asparagine [cytosol] + H+ [cytosol] + Phosphate [cytosol]

55. L-asparagine reversible transport via proton symport (periplasm)
   L-Asparagine [periplasm] + H+ [periplasm] <=> L-Asparagine [cytosol] + H+ [cytosol]

56. arsenite efflux via ATP hydrolysis (periplasm), EC 3.6.3.16
   arsenite [cytosol] + ATP [cytosol] + H2O [cytosol] => ADP [cytosol] + arsenite [periplasm] + H+ [cytosol] + Phosphate [cytosol]
   Genes: SF3535

57. L-aspartate transport via ABC system (periplasm), EC 3.6.3.21
   L-Aspartate [periplasm] + ATP [cytosol] + H2O [cytosol] => ADP [cytosol] + L-Aspartate [cytosol] + H+ [cytosol] + Phosphate [cytosol]
   Genes: SF0626 and SF0627 and SF0628 and SF0629

58. Aspartate transport via proton symport (2 H) (periplasm)
   L-Aspartate [periplasm] + 2 H+ [periplasm] => L-Aspartate [cytosol] + 2 H+ [cytosol]
   Genes: SF3560

59. L-asparate transport via proton symport (3 H) (periplasm)
   L-Aspartate [periplasm] + 3 H+ [periplasm] => L-Aspartate [cytosol] + 3 H+ [cytosol]
   Genes: SF4292 or SF4100

60. L-aspartate transport in via proton symport (periplasm)
   L-Aspartate [periplasm] + H+ [periplasm] => L-Aspartate [cytosol] + H+ [cytosol]
   Genes: SF4137

61. beta-alanine transport in via proton symport (periplasm)
   beta-Alanine [periplasm] + H+ [periplasm] => beta-Alanine [cytosol] + H+ [cytosol]
   Genes: SF4278

62. Biotin transport via proton symport (periplasm)
   Biotin [periplasm] + H+ [periplasm] => Biotin [cytosol] + H+ [cytosol]

63. butanesulfonate transport via ABC system (periplasm)
   ATP [cytosol] + butanesulfonate [periplasm] + H2O [cytosol] => ADP [cytosol] + butanesulfonate [cytosol] + H+ [cytosol] + Phosphate [cytosol]
   Genes: (SF0935 and SF0930 and ssuC) or (SF0253 and SF0252 and SF0251)

64. Cobinamide transport via ABC system (uptake, periplasm), EC 3.6.3.33
   ATP [cytosol] + Cobinamide [periplasm] + H2O [cytosol] => ADP [cytosol] + Cobinamide [cytosol] + H+ [cytosol] + Phosphate [cytosol]
   Genes: SF1520 and SF1522 and SF0150

65. Cob(1)alamin transport via ABC system (periplasm), EC 3.6.3.33
   ATP [cytosol] + Cob(I)alamin [periplasm] + H2O [cytosol] => ADP [cytosol] + Cob(I)alamin [cytosol] + H+ [cytosol] + Phosphate [cytosol]
   Genes: SF1520 and SF1522 and SF0150

66. L-Cysteinylglycine (Cys-Gly) transport via ABC system (periplasm)
   ATP [cytosol] + Cys-Gly [periplasm] + H2O [cytosol] => ADP [cytosol] + Cys-Gly [cytosol] + H+ [cytosol] + Phosphate [cytosol]
   Genes: SF3579 and SF3578 and SF3577 and SF3576 and SF3575

67. choline transport via ABC system (periplasm)
   ATP [cytosol] + Choline [periplasm] + H2O [cytosol] => ADP [cytosol] + Choline [cytosol] + H+ [cytosol] + Phosphate [cytosol]
   Genes: SF2213 and SF2214 and SF2215 and SF2216

68. chitobiose transport via PEP:Pyr PTS (periplasm)
   N,N'-diacetylchitobiose [periplasm] + Phosphoenolpyruvate [cytosol] => diacetylchitobiose-6-phosphate [cytosol] + Pyruvate [cytosol]
   Genes: SF2471

69. CO2 transporter via diffusion (periplasm)
   CO2 [periplasm] <=> CO2 [cytosol]
   Genes: none (spontaneous)

70. coprogen transport via ABC system (periplasm)
   ATP [cytosol] + coprogen [periplasm] + H2O [cytosol] => ADP [cytosol] + coprogen [cytosol] + H+ [cytosol] + Phosphate [cytosol]
   Genes: SF0145 and SF0143 and SF0144

71. L-carnitine transport via ABC system (periplasm)
   ATP [cytosol] + L-Carnitine [periplasm] + H2O [cytosol] => ADP [cytosol] + L-Carnitine [cytosol] + H+ [cytosol] + Phosphate [cytosol]
   Genes: SF2705 and SF2706 and SF2707

72. L-carnitine outward transport (H+ antiport)
   L-Carnitine [periplasm] + H+ [periplasm] <=> L-Carnitine [cytosol] + H+ [cytosol]
   Genes: SF4112

73. Carnitine/butyrobetaine antiporter (periplasm)
   L-Carnitine [periplasm] + gamma-butyrobetaine [cytosol] => L-Carnitine [cytosol] + gamma-butyrobetaine [periplasm]
   Genes: SF0037

74. crotonobetaine transport via ABC system (periplasm)
   ATP [cytosol] + crotonobetaine [periplasm] + H2O [cytosol] => ADP [cytosol] + crotonobetaine [cytosol] + H+ [cytosol] + Phosphate [cytosol]
   Genes: SF2705 and SF2706 and SF2707

75. cronobetaine outward transport (H+ antiport)
   crotonobetaine [periplasm] + H+ [periplasm] <=> crotonobetaine [cytosol] + H+ [cytosol]
   Genes: SF4112

76. D-cysteine uptake via ABC system (periplasm)
   ATP [cytosol] + D-Cysteine [periplasm] + H2O [cytosol] => ADP [cytosol] + D-Cysteine [cytosol] + H+ [cytosol] + Phosphate [cytosol]

77. cytidine transport in via proton symport (periplasm)
   Cytidine [periplasm] + H+ [periplasm] => Cytidine [cytosol] + H+ [cytosol]
   Genes: SF2458 or SF2961

78. deoxyadenosine transport in via proton symport (periplasm)
   Deoxyadenosine [periplasm] + H+ [periplasm] => Deoxyadenosine [cytosol] + H+ [cytosol]
   Genes: SF2961 or SF2458

79. D-alanine transport in via proton symport (periplasm)
   D-Alanine [periplasm] + H+ [periplasm] => D-Alanine [cytosol] + H+ [cytosol]
   Genes: SF4278

80. M-diaminopimelic acid ABC transport (periplasm)
   meso-2,6-Diaminoheptanedioate [periplasm] + ATP [cytosol] + H2O [cytosol] => meso-2,6-Diaminoheptanedioate [cytosol] + ADP [cytosol] + H+ [cytosol] + Phosphate [cytosol]

81. deoxycytidine transport in via proton symport (periplasm)
   Deoxycytidine [periplasm] + H+ [periplasm] => Deoxycytidine [cytosol] + H+ [cytosol]
   Genes: SF2458 or SF2961

82. 2-dehydro-3-deoxy-D-gluconate transport via proton symport, reversible (periplasm)
   2-Dehydro-3-deoxy-D-gluconate [periplasm] + H+ [periplasm] <=> 2-Dehydro-3-deoxy-D-gluconate [cytosol] + H+ [cytosol]
   Genes: SF3986

83. deoxyguanosine transport in via proton symport (periplasm)
   Deoxyguanosine [periplasm] + H+ [periplasm] => Deoxyguanosine [cytosol] + H+ [cytosol]
   Genes: SF2961

84. Dihydroxyacetone transport via facilitated diffusion (periplasm)
   Dihydroxyacetone [periplasm] <=> Dihydroxyacetone [cytosol]

85. deoxyinosine transport in via proton symport (periplasm)
   Deoxyinosine [periplasm] + H+ [periplasm] => Deoxyinosine [cytosol] + H+ [cytosol]
   Genes: SF2961

86. Dimethyl sulfoxide transport via diffusion (periplasm)
   Dimethyl sulfoxide [periplasm] <=> Dimethyl sulfoxide [cytosol]
   Genes: none (spontaneous)

87. D-serine transport in via proton symport (periplasm)
   H+ [periplasm] + D-Serine [periplasm] => H+ [cytosol] + D-Serine [cytosol]
   Genes: SF4278

88. deoxyuridine transport in via proton symport (periplasm)
   Deoxyuridine [periplasm] + H+ [periplasm] => Deoxyuridine [cytosol] + H+ [cytosol]
   Genes: SF2961 or SF2458

89. ethanolamine transport in via proton symport
   Ethanolamine [periplasm] + H+ [periplasm] => Ethanolamine [cytosol] + H+ [cytosol]

90. ethanesulfonate transport via ABC system (periplasm)
   ATP [cytosol] + ethanesulfonate [periplasm] + H2O [cytosol] => ADP [cytosol] + ethanesulfonate [cytosol] + H+ [cytosol] + Phosphate [cytosol]
   Genes: SF0935 and SF0930 and ssuC

91. ethanol reversible transport via diffusion (periplasm)
   Ethanol [periplasm] <=> Ethanol [cytosol]
   Genes: none (spontaneous)

92. Fructose-6-phosphate transport via phosphate antiport (periplasm)
   D-Fructose 6-phosphate [periplasm] + 2 Phosphate [cytosol] => D-Fructose 6-phosphate [cytosol] + 2 Phosphate [periplasm]
   Genes: SF3795

93. formaldehyde transport via diffusion (periplasm)
   Formaldehyde [periplasm] <=> Formaldehyde [cytosol]
   Genes: none (spontaneous)

94. enterochelin transport (secretion)
   Enterochelin [cytosol] + H+ [periplasm] => Enterochelin [periplasm] + H+ [cytosol]
   Genes: SF0505

95. Fructoselysine transport via proton symport (periplasm)
   fructoselysine [periplasm] + H+ [periplasm] => fructoselysine [cytosol] + H+ [cytosol]
   Genes: frlA

96. D-fructuronate transport via proton symport, reversible (periplasm)
   D-Fructuronate [periplasm] + H+ [periplasm] <=> D-Fructuronate [cytosol] + H+ [cytosol]
   Genes: SF4199

97. Fructose transport via PEP:Pyr PTS (f6p generating) (periplasm)
   D-Fructose [periplasm] + Phosphoenolpyruvate [cytosol] => D-Fructose 6-phosphate [cytosol] + Pyruvate [cytosol]
   Genes: SF1411 and SF1410 and SF1409 and SF2470 and SF2471

98. D-fructose transport via PEP:Pyr PTS (periplasm)
   D-Fructose [periplasm] + Phosphoenolpyruvate [cytosol] => D-Fructose 1-phosphate [cytosol] + Pyruvate [cytosol]
   Genes: SF2252 and SF2254 and SF2470 and SF2471

99. L-fucose transport via proton symport (periplasm)
   L-Fucose [periplasm] + H+ [periplasm] <=> L-Fucose [cytosol] + H+ [cytosol]
   Genes: SF2815

100. Fumarate transport via proton symport (2 H) (periplasm)
   Fumarate [periplasm] + 2 H+ [periplasm] => Fumarate [cytosol] + 2 H+ [cytosol]
   Genes: SF3560

101. Fumarate transport via proton symport (3 H) (periplasm)
   Fumarate [periplasm] + 3 H+ [periplasm] => Fumarate [cytosol] + 3 H+ [cytosol]
   Genes: SF4292 or SF4100 or SF0659

102. Glucose-6-phosphate transport via phosphate antiport (periplasm)
   D-Glucose 6-phosphate [periplasm] + 2 Phosphate [cytosol] => D-Glucose 6-phosphate [cytosol] + 2 Phosphate [periplasm]
   Genes: SF3795

103. L-galactonate transport via proton symport (periplasm)
   L-Galactonate [periplasm] + H+ [periplasm] => L-Galactonate [cytosol] + H+ [cytosol]
   Genes: SF4387

104. D-galactonate transport via proton symport (periplasm)
   D-Galactonate [periplasm] + H+ [periplasm] => D-Galactonate [cytosol] + H+ [cytosol]
   Genes: SF3772

105. D-galactarte transport via proton symport, reversible (periplasm)
   D-Galactarate [periplasm] + H+ [periplasm] <=> D-Galactarate [cytosol] + H+ [cytosol]
   Genes: SF2802 or SF3164

106. Galactitol transport via PEP:Pyr PTS (periplasm)
   Galactitol [periplasm] + Phosphoenolpyruvate [cytosol] => Galactitol 1-phosphate [cytosol] + Pyruvate [cytosol]
   Genes: SF2156 and SF2155 and SF2154 and SF2470 and SF2471

107. D-galacturonate transport via proton symport, reversible (periplasm)
   D-Galacturonate [periplasm] + H+ [periplasm] <=> D-Galacturonate [cytosol] + H+ [cytosol]
   Genes: SF3133

108. D-galactose transport via ABC system (periplasm), EC 3.6.3.17
   ATP [cytosol] + D-Galactose [periplasm] + H2O [cytosol] => ADP [cytosol] + D-Galactose [cytosol] + H+ [cytosol] + Phosphate [cytosol]
   Genes: (SF2234 and SF2235 and SF2233) or (SF4260 and SF4263 and SF4262 and SF4261)

109. D-galactose transport in via proton symport (periplasm)
   D-Galactose [periplasm] + H+ [periplasm] => D-Galactose [cytosol] + H+ [cytosol]
   Genes: SF2934

110. D-Glucosamine 6-phosphate transport via phosphate antiport (periplasm)
   D-Glucosamine 6-phosphate [periplasm] + 2 Phosphate [cytosol] => D-Glucosamine 6-phosphate [cytosol] + 2 Phosphate [periplasm]
   Genes: SF3795

111. D-glucosamine transport via PEP:Pyr PTS (periplasm)
   D-Glucosamine [periplasm] + Phosphoenolpyruvate [cytosol] => D-Glucosamine 6-phosphate [cytosol] + Pyruvate [cytosol]
   Genes: SF1411 and SF1410 and SF1409 and SF2470 and SF2471

112. D-gluconate transport via proton symport, reversible (periplasm)
   D-Gluconate [periplasm] + H+ [periplasm] <=> D-Gluconate [cytosol] + H+ [cytosol]
   Genes: SF4199 or SF3458 or SF3438

113. D-glucarate transport via proton symport, reversible (periplasm)
   D-Glucarate [periplasm] + H+ [periplasm] <=> D-Glucarate [cytosol] + H+ [cytosol]
   Genes: SF3164 or SF2802

114. D-glucuronate transport via proton symport, reversible (periplasm)
   D-Glucuronate [periplasm] + H+ [periplasm] <=> D-Glucuronate [cytosol] + H+ [cytosol]
   Genes: SF3986 or SF3133

115. D-glucose transport via ABC system (periplasm), EC 3.6.3.17
   ATP [cytosol] + D-Glucose [periplasm] + H2O [cytosol] => ADP [cytosol] + D-Glucose [cytosol] + H+ [cytosol] + Phosphate [cytosol]
   Genes: SF2234 and SF2235 and SF2233

116. D-glucose transport via PEP:Pyr PTS (periplasm)
   D-Glucose [periplasm] + Phosphoenolpyruvate [cytosol] => D-Glucose 6-phosphate [cytosol] + Pyruvate [cytosol]
   Genes: (SF2472 and SF1645 and SF2470 and SF2471) or (SF2472 and SF1105 and SF2470 and SF2471) or (SF1411 and SF1410 and SF1409 and SF2470 and SF2471)

117. D-glucose transport in via proton symport (periplasm)
   D-Glucose [periplasm] + H+ [periplasm] => D-Glucose [cytosol] + H+ [cytosol]
   Genes: SF2934

118. L-glutamine transport via ABC system (periplasm), EC 3.6.3.21
   ATP [cytosol] + L-Glutamine [periplasm] + H2O [cytosol] => ADP [cytosol] + L-Glutamine [cytosol] + H+ [cytosol] + Phosphate [cytosol]
   Genes: SF0762 and SF0761 and SF0760

119. L-glutamate transport via ABC system (periplasm), EC 3.6.3.21
   ATP [cytosol] + L-Glutamate [periplasm] + H2O [cytosol] => ADP [cytosol] + L-Glutamate [cytosol] + H+ [cytosol] + Phosphate [cytosol]
   Genes: SF0626 and SF0627 and SF0628 and SF0629

120. 4-aminobutyrate/glutamate antiport (periplasm)
   4-Aminobutanoate [cytosol] + L-Glutamate [periplasm] <=> 4-Aminobutanoate [periplasm] + L-Glutamate [cytosol]
   Genes: SF1735

121. 4-aminobutyrate transport in via proton symport (periplasm)
   4-Aminobutanoate [periplasm] + H+ [periplasm] => 4-Aminobutanoate [cytosol] + H+ [cytosol]
   Genes: SF2690

122. L-glutamate transport via proton symport, reversible (periplasm)
   L-Glutamate [periplasm] + H+ [periplasm] <=> L-Glutamate [cytosol] + H+ [cytosol]
   Genes: SF4137

123. Na+/glutamate symport (periplasm)
   L-Glutamate [periplasm] + Sodium [periplasm] => L-Glutamate [cytosol] + Sodium [cytosol]
   Genes: SF3693

124. Glyceraldehyde facilitated diffusion (periplasm)
   D-Glyceraldehyde [periplasm] <=> D-Glyceraldehyde [cytosol]
   Genes: SF4005

125. Glycine betaine transport via ABC system (periplasm)
   ATP [cytosol] + Glycine betaine [periplasm] + H2O [cytosol] => ADP [cytosol] + Glycine betaine [cytosol] + H+ [cytosol] + Phosphate [cytosol]
   Genes: SF2213 and SF2214 and SF2215 and SF2216

126. Glycine betaine transport via proton symport (periplasm)
   Glycine betaine [periplasm] + H+ [periplasm] => Glycine betaine [cytosol] + H+ [cytosol]
   Genes: SF4112

127. Glycerol-3-phosphate : phosphate antiporter (periplasm)
   Glycerol 3-phosphate [periplasm] + Phosphate [cytosol] => Glycerol 3-phosphate [cytosol] + Phosphate [periplasm]
   Genes: SF2322

128. D-glycerate transport via proton symport, reversible (periplasm)
   (R)-Glycerate [periplasm] + H+ [periplasm] <=> (R)-Glycerate [cytosol] + H+ [cytosol]
   Genes: SF2802 or SF3164

129. glycolate transport via proton symport, reversible (periplasm)
   Glycolate [periplasm] + H+ [periplasm] <=> Glycolate [cytosol] + H+ [cytosol]
   Genes: SF3642 or SF3014

130. glycolate transport via sodium symport (periplasm)
   Glycolate [periplasm] + Sodium [periplasm] => Glycolate [cytosol] + Sodium [cytosol]
   Genes: SF4127

131. glycerol transport via channel (periplasm)
   Glycerol [cytosol] <=> Glycerol [periplasm]
   Genes: SF4005 (can also be spontaneous)

132. glycine transport in via proton symport (periplasm)
   Glycine [periplasm] + H+ [periplasm] => Glycine [cytosol] + H+ [cytosol]
   Genes: SF4278

133. guanosine transport in via proton symport (periplasm)
   Guanosine [periplasm] + H+ [periplasm] => Guanosine [cytosol] + H+ [cytosol]
   Genes: SF2961

134. guanine transport in via proton symport (periplasm)
   Guanine [periplasm] + H+ [periplasm] => Guanine [cytosol] + H+ [cytosol]
   Genes: SF3694

135. Guanine transport via diffusion (periplasm)
   Guanine [periplasm] <=> Guanine [cytosol]

136. H2O transport via diffusion (periplasm)
   H2O [periplasm] <=> H2O [cytosol]
   Genes: SF0832 (can also be spontaneous)

137. h2s transport (periplasm)
   Hydrogen sulfide [cytosol] => Hydrogen sulfide [periplasm]
   Genes: none (spontaneous)

138. hydrogen transport diffusion (periplasm)
   H2 [periplasm] <=> H2 [cytosol]
   Genes: none (spontaneous)

139. L-histidine transport via ABC system (periplasm), EC 3.6.3.21
   ATP [cytosol] + H2O [cytosol] + L-Histidine [periplasm] => ADP [cytosol] + H+ [cytosol] + L-Histidine [cytosol] + Phosphate [cytosol]
   Genes: SF2385 and SF2383 and SF2382 and SF2384

140. L-histidine reversible transport via proton symport (periplasm)
   H+ [periplasm] + L-Histidine [periplasm] <=> H+ [cytosol] + L-Histidine [cytosol]
   Genes: SF0109

141. L-homoserineserine efflux via proton symport
   H+ [periplasm] + L-Homoserine [cytosol] => H+ [cytosol] + L-Homoserine [periplasm]
   Genes: SF0764 or SF3902

142. Hypoxanthine transport (periplasm)
   Hypoxanthine [periplasm] <=> Hypoxanthine [cytosol]

143. L-isoleucine transport via ABC system (periplasm)
   ATP [cytosol] + H2O [cytosol] + L-Isoleucine [periplasm] => ADP [cytosol] + H+ [cytosol] + L-Isoleucine [cytosol] + Phosphate [cytosol]
   Genes: SF3472 and SF3473 and SF3475 and SF3478 and SF3474

144. L-isoleucine reversible transport via proton symport (periplasm)
   H+ [periplasm] + L-Isoleucine [periplasm] <=> H+ [cytosol] + L-Isoleucine [cytosol]
   Genes: SF0338

145. Na+/myo-inositol symporter (periplasm)
   myo-Inositol [periplasm] + Sodium [periplasm] => myo-Inositol [cytosol] + Sodium [cytosol]
   Genes: SF3783

146. inosine transport in via proton symport (periplasm)
   H+ [periplasm] + Inosine [periplasm] => H+ [cytosol] + Inosine [cytosol]
   Genes: SF2961

147. isethionate transport via ABC system (periplasm)
   ATP [cytosol] + H2O [cytosol] + Isethionic acid [periplasm] => ADP [cytosol] + H+ [cytosol] + Isethionic acid [cytosol] + Phosphate [cytosol]
   Genes: (SF0253 and SF0252 and SF0251) or (SF0935 and SF0930 and ssuC)

148. KDO(2)-lipid IV A transport via ABC system (periplasm)
   ATP [cytosol] + H2O [cytosol] + KDO(2)-lipid IV(A) [cytosol] => ADP [cytosol] + H+ [cytosol] + KDO(2)-lipid IV(A) [periplasm] + Phosphate [cytosol]
   Genes: SF0910

149. L-alanyl-D-glutamate transport in via proton symport (periplasm)
   L-alanine-D-glutamate [periplasm] + H+ [periplasm] => L-alanine-D-glutamate [cytosol] + H+ [cytosol]
   Genes: SF1659 or dtpB or SF0588

150. L-alanyl-L-glutamate transport in via proton symport (periplasm)
   L-alanine-L-glutamate [periplasm] + H+ [periplasm] => L-alanine-L-glutamate [cytosol] + H+ [cytosol]
   Genes: SF1659 or dtpB or SF0588

151. L-leucine transport via ABC system (periplasm)
   ATP [cytosol] + H2O [cytosol] + L-Leucine [periplasm] => ADP [cytosol] + H+ [cytosol] + L-Leucine [cytosol] + Phosphate [cytosol]
   Genes: (SF3472 and SF3473 and SF3475 and SF3478 and SF3474) or (SF3472 and SF3473 and SF3475 and SF3476 and SF3474)

152. L-leucine reversible transport via proton symport (periplasm)
   H+ [periplasm] + L-Leucine [periplasm] <=> H+ [cytosol] + L-Leucine [cytosol]
   Genes: SF0338

153. Lipoate transport via proton symport (periplasm)
   H+ [periplasm] + Lipoate [periplasm] => H+ [cytosol] + Lipoate [cytosol]

154. L-Lyxose transport via proton symport (periplasm)
   H+ [periplasm] + L-Lyxose [periplasm] => H+ [cytosol] + L-Lyxose [cytosol]
   Genes: SF3984

155. D-Malate transport via proton symport (2 H) (periplasm)
   2 H+ [periplasm] + D-Malate [periplasm] => 2 H+ [cytosol] + D-Malate [cytosol]
   Genes: SF3560

156. maltohexaose transport via ABC system (periplasm)
   ATP [cytosol] + H2O [cytosol] + Maltohexaose [periplasm] => ADP [cytosol] + H+ [cytosol] + Maltohexaose [cytosol] + Phosphate [cytosol]
   Genes: SF4171 and SF4172 and SF4173 and SF4170

157. maltopentaose transport via ABC system (periplasm)
   ATP [cytosol] + H2O [cytosol] + Maltopentaose [periplasm] => ADP [cytosol] + H+ [cytosol] + Maltopentaose [cytosol] + Phosphate [cytosol]
   Genes: SF4171 and SF4172 and SF4173 and SF4170

158. Maltotriose transport via ABC system (periplasm), EC 3.6.3
   ATP [cytosol] + H2O [cytosol] + Maltotriose [periplasm] => ADP [cytosol] + H+ [cytosol] + Maltotriose [cytosol] + Phosphate [cytosol]
   Genes: SF4171 and SF4172 and SF4173 and SF4170

159. maltotetraose transport via ABC system (periplasm), EC 3.6.3
   ATP [cytosol] + H2O [cytosol] + Maltotetraose [periplasm] => ADP [cytosol] + H+ [cytosol] + Maltotetraose [cytosol] + Phosphate [cytosol]
   Genes: SF4171 and SF4172 and SF4173 and SF4170

160. maltose transport via ABC system (periplasm), EC 3.6.3.19
   ATP [cytosol] + H2O [cytosol] + Maltose [periplasm] => ADP [cytosol] + H+ [cytosol] + Maltose [cytosol] + Phosphate [cytosol]
   Genes: SF4171 and SF4172 and SF4173 and SF4170

161. maltose transport via PEP:Pyr PTS (periplasm)
   Maltose [periplasm] + Phosphoenolpyruvate [cytosol] => Maltose 6'-phosphate [cytosol] + Pyruvate [cytosol]
   Genes: SF2472 and SF1645 and SF2470 and SF2471

Subsystem: Transport, Inner Membrane